AGORA2 Enterococcus faecalis SF100, a genome-scale metabolic model of Enterococcus faecalis SF100: subsystems with one or two reactions

Benzoate degradation
1. 4-oxalocrotonate tautomerase (2HMCOXT), EC 5.3.2.6
   2-Hydroxymuconate <=> 4-Oxalocrotonate  (cytosol)
   Genes: UKY_RS17535

Vitamin B6 metabolism
1. 4-Hydroxy-L-threonine synthase (4HTHRS), EC 4.2.3.1
   H2O + O-Phospho-4-hydroxy-L-threonine => 4-Hydroxy-L-threonine + phosphate  (cytosol)
   Genes: UKY_RS15670
2. Pyridoxal Kinase (PYDXK), EC 2.7.1.35
   ATP + Pyridoxal => ADP + H+ + Pyridoxal 5-phosphate  (cytosol)

Aminobenzoate degradation
1. 4-Nitrophenyl phosphate phosphohydrolase (4NTPPH2), EC 3.1.3.1, 3.1.3.2, 3.1.3.41
   4-nitrophenyl phosphate(2-) + H2O => H+ + phosphate + 4-Hydroxynitrobenzene, p-Nitrophenol  (cytosol)
   Genes: UKY_RS18355

Ascorbate and aldarate metabolism
1. L-ascorbate 6-phosphate lactonase (ASCBPL), EC 3.1.1.-
   L-ascorbate-6-phosphate + H2O => 3-keto-L-gulonate-6-phosphate + H+  (cytosol)
   Genes: UKY_RS10020

Beta-alanine metabolism
1. Aspartate 1-Decarboxylase (ASP1DC), EC 4.1.1.11, 4.1.1.15
   L-aspartate + H+ => beta-alanine + CO2  (cytosol)
   Genes: 1158654.3.1842.peg

Biotin metabolism
1. biotin-carboxyl-carrier-protein:carbon-dioxide ligase (ADP-forming) (BTNCLi)
   Holocarboxylase (biotin covalent bound to Lys residue of apoC) + ATP + Bicarbonate => ADP + Carboxybiotin-carboxyl-carrier protein + H+ + phosphate  (cytosol)
   Genes: UKY_RS17630 and UKY_RS17620 and UKY_RS04550 and unknown gene

Nucleotide sugar metabolism
1. Glucose-1-Phosphate Thymidylyltransferase (G1PTT), EC 2.7.7.24
   dTTP + D-Glucose 1-phosphate + H+ => dTDP-glucose(2-) + Diphosphate  (cytosol)
   Genes: UKY_RS14840
2. DTDPglucose 4, 6-Dehydratase (TDPGDH), EC 4.2.1.46
   dTDP-glucose(2-) => dTDP-4-dehydro-6-deoxy-alpha-D-glucose(2-) + H2O  (cytosol)
   Genes: UKY_RS14745 or UKY_RS14830

Heparan sulfate degradation
1. B-galactosidase (Lactulose) (GALASE_LACTL)
   H2O + Lactulose => D-Fructose + D-Galactose  (cytosol)
   Genes: 1158654.3.1836_15.peg or 1158654.3.2490_12.peg or 1158654.3.842_15.peg

tRNA Charging
1. glutamyl-tRNA reductase (GLUTRR), EC 1.2.1.70
   L-Glutamyl-tRNA(Glu) + H+ + NADPH => L-Glutamate 1-semialdehyde + NADP+ + tRNA (Glu)  (cytosol)
2. Glutamyl-tRNA synthetase (GLUTRS), EC 6.1.1.17
   ATP + L-glutamate + tRNA (Glu) => AMP + L-Glutamyl-tRNA(Glu) + Diphosphate  (cytosol)
   Genes: UKY_RS05220

Tetrahydrobiopterin metabolism
1. GTP Cyclohydrolase I (GTPCI), EC 3.5.4.16
   GTP + H2O => 7,8-dihydroneopterin 3-triphosphate(4-) + Formate + H+  (cytosol)
   Genes: 1158654.3.107_1.peg

Miscellaneous
1. Carboxylic Acid Dissociation (H2CO3D), EC 4.2.1.1
   CO2 + H2O <=> H+ + Bicarbonate  (cytosol)

Selenoamino acid metabolism
1. Cystathionine Gamma-Lyase (HMR_7137), EC 4.4.1.1
   H2O + selenomethionine <=> 2-Oxobutanoate + Methaneselenol + Ammonium  (cytosol)
   Genes: 1158654.3.416.peg
2. Selenophosphate Synthase (SELNPS), EC 2.7.9.3
   ATP + H2O + Selenide => AMP + phosphate + Selenophosphate  (cytosol)
   Genes: UKY_RS16205

Biosynthesis of siderophore group nonribosomal peptides
1. isochorismatase (ICHORT), EC 3.3.2.1
   H2O + Isochorismate => 2,3-Dihydro-2,3-dihydroxybenzoate + Pyruvate  (cytosol)
   Genes: UKY_RS18915

Unassigned
1. Oxaloacetate Decarboxylase (OAADC), EC 1.1.1.38, 1.1.1.40, 4.1.1.-, 4.1.1.3
   H+ + Oxaloacetate => CO2 + Pyruvate  (cytosol)
   Genes: UKY_RS04940 or UKY_RS04980 or UKY_RS04975 or UKY_RS04935
2. ATP:(R)-Glycerate 3-Phosphotransferase Ec:2.7.1.31 (r0339)
   ATP + D-glycerate => 3-Phospho-D-glycerate + ADP + H+  (cytosol)
   Genes: UKY_RS16565

Oxidative phosphorylation
1. Inorganic Diphosphatase (PPA), EC 3.6.1.1
   H2O + Diphosphate => H+ + 2 phosphate  (cytosol)
   Genes: UKY_RS12380

Lipoate metabolism
1. RE1944 (RE1944C), EC 2.3.1.65
   ATP + Lipoate <=> lipoyl-AMP(1-) + Diphosphate  (cytosol)
   Genes: UKY_RS17010 or UKY_RS07665

ROS detoxification
1. Superoxide Dismutase (SPODM), EC 1.15.1.1
   2 H+ + 2 superoxide => Hydrogen peroxide + O2  (cytosol)
   Genes: UKY_RS06870
2. hydrogen peroxide reductase (thioredoxin) (THIORDXi), EC 1.11.1.7
   Hydrogen peroxide + Reduced thioredoxin => 2 H2O + Oxidized thioredoxin  (cytosol)
   Genes: UKY_RS11390

Lipopolysaccharide biosynthesis
1. dTDP-4-dehydrorhamnose reductase, reversible (TDPDRRr), EC 1.1.1.133
   dTDP-4-dehydro-6-deoxy-L-mannose(2-) + H+ + NADPH <=> dTDP-L-rhamnose + NADP+  (cytosol)
   Genes: UKY_RS14825

Others
1. Peptide-methionine thioredoxin-disulfide S-oxidoreductase (TRDOXOX)
   H2O + Peptide-L-methionine + Oxidized thioredoxin <=> Peptide-L-methionine (R)-S-oxide + Reduced thioredoxin  (cytosol)
   Genes: UKY_RS19245

Sulfur metabolism
1. Thioredoxin reductase (EC 1.8.1.9) (TRDRr)
   H+ + NADPH + Oxidized thioredoxin <=> NADP+ + Reduced thioredoxin  (cytosol)
   Genes: UKY_RS17740 or UKY_RS11065